One subsystem of SRR9275024.asm1 (Gibbons-Lab/2021_microbiome_course_data), a genome-scale metabolic model of an organism or community that the file does not name: 20 reactions and 16 genes.
The model file names no subsystems; reactions are grouped by the subsystem or pathway that their identifiers have in BiGG, VMH, KEGG or MetaCyc, so a group may be only a fragment of its pathway.

1. 3-hydroxyisobutyryl-CoA hydrolase, EC 3.1.2.4
   (S)-3-Hydroxyisobutyryl-CoA + H2O -> 3-Hydroxy-2-methylpropanoate + Coenzyme A + H+  (cytosol)

2. Acyl CoA dehydrogenase  isobutyryl CoA, EC 1.3.99.2
   2 Isobutyryl-CoA + O2 -> 2 2-Methylprop-2-enoyl-CoA + 2 H2O  (cytosol)

3. Dihydroxy-acid dehydratase (2,3-dihydroxy-3-methylbutanoate), EC 4.2.1.9
   (R)-2,3-Dihydroxy-3-methylbutanoate -> 3-Methyl-2-oxobutanoate + H2O  (cytosol)
   Genes: k141_53_156

4. 2-isopropylmalate synthase, EC 2.3.3.13
   3-Methyl-2-oxobutanoate + Acetyl-CoA + H2O -> 3-Carboxy-3-hydroxy-4-methylpentanoate + Coenzyme A + H+  (cytosol)
   Genes: k141_49_63

5. 2-isopropylmalate hydratase, EC 4.2.1.33
   2-Isopropylmaleate + H2O <-> 3-Carboxy-3-hydroxy-4-methylpentanoate  (cytosol)
   Genes: k141_54_34 or k141_54_35 or (k141_54_34 and k141_54_35)

6. Valine transaminase, EC 2.6.1.42, 2.6.1.6
   2-Oxoglutarate + L-Valine <-> 3-Methyl-2-oxobutanoate + L-Glutamate  (cytosol)
   Genes: k141_25_157

7. Valine-pyruvate aminotransferase, EC 2.6.1.66
   3-Methyl-2-oxobutanoate + L-Alanine <-> Pyruvate + L-Valine  (cytosol)
   Genes: k141_14_104 or k141_74_29

8. 2-aceto-2-hydroxybutanoate synthase, EC 2.2.1.6
   2-Oxobutanoate + H+ + Pyruvate -> (S)-2-Aceto-2-hydroxybutanoate + CO2  (cytosol)
   Genes: k141_50_11 or k141_50_12 or (k141_50_11 and k141_50_12)

9. Ketol-acid reductoisomerase (2-Acetolactate), EC 1.1.1.86
   (S)-2-Aceto-2-hydroxybutanoate + H+ + Nicotinamide adenine dinucleotide phosphate - reduced <-> (R)-2,3-Dihydroxy-3-methylpentanoate + Nicotinamide adenine dinucleotide phosphate  (cytosol)
   Genes: k141_49_22 or k141_49_23

10. Dihydroxy-acid dehydratase (2,3-dihydroxy-3-methylpentanoate), EC 4.2.1.9
   (R)-2,3-Dihydroxy-3-methylpentanoate -> (S)-3-Methyl-2-oxopentanoate + H2O  (cytosol)
   Genes: k141_53_156

11. Isoleucine transaminase, EC 2.6.1.42
   2-Oxoglutarate + L-Isoleucine <-> (S)-3-Methyl-2-oxopentanoate + L-Glutamate  (cytosol)
   Genes: k141_25_157

12. Leucine transaminase, EC 2.6.1.42, 2.6.1.6, 2.6.1.67
   2-Oxoglutarate + L-Leucine <-> 4-Methyl-2-oxopentanoate + L-Glutamate  (cytosol)
   Genes: k141_25_157

13. Acetolactate synthase, EC 2.2.1.6
   H+ + 2 Pyruvate -> (S)-2-Acetolactate + CO2  (cytosol)
   Genes: k141_50_11 or k141_50_12 or (k141_50_11 and k141_50_12)

14. Ketol-acid reductoisomerase (2,3-dihydroxy-3-methylbutanoate), EC 1.1.1.383, 1.1.1.86
   (R)-2,3-Dihydroxy-3-methylbutanoate + Nicotinamide adenine dinucleotide phosphate <-> (S)-2-Acetolactate + H+ + Nicotinamide adenine dinucleotide phosphate - reduced  (cytosol)
   Genes: k141_49_22 or k141_49_23

15. IBHH
   2 methylbutyraldehyde + Nicotinamide adenine dinucleotide - reduced <-> H+ + Isobutanol + Nicotinamide adenine dinucleotide  (cytosol)
   Genes: k141_14_26 or k141_61_45

16. 3-isopropylmalate dehydrogenase, EC 1.1.1.85
   3-Carboxy-2-hydroxy-4-methylpentanoate + Nicotinamide adenine dinucleotide -> 3-Carboxy-4-methyl-2-oxopentanoate + H+ + Nicotinamide adenine dinucleotide - reduced  (cytosol)
   Genes: k141_16_21

17. 2-Oxo-4-methyl-3-carboxypentanoate decarboxylation, EC 1.1.1.85
   3-Carboxy-4-methyl-2-oxopentanoate + H+ -> 4-Methyl-2-oxopentanoate + CO2  (cytosol)
   Genes: k141_16_21 (can also be spontaneous)

18. 3-isopropylmalate dehydratase, EC 4.2.1.33
   3-Carboxy-2-hydroxy-4-methylpentanoate <-> 2-Isopropylmaleate + H2O  (cytosol)
   Genes: k141_54_34 or k141_54_35 or (k141_54_34 and k141_54_35)

19. L-threonine deaminase, EC 4.3.1.19
   L-Threonine -> 2-Oxobutanoate + Ammonium  (cytosol)
   Genes: k141_13_29 or k141_50_11 or k141_50_12 or k141_65_54

20. Isoleucine biosynthesi step i
   2-Oxobutanoate + Hydroxy ethyl Thiamin diphosphate -> (S)-2-Aceto-2-hydroxybutanoate + Thiamine diphosphate  (cytosol)
   Genes: k141_50_11 or (k141_50_11 and k141_50_12)

Genes: k141_50_11, k141_50_12, k141_53_156, k141_14_26, k141_61_45, k141_25_157, k141_16_21, k141_54_34, k141_54_35, k141_49_63, k141_49_22, k141_49_23, k141_13_29, k141_65_54, k141_14_104, k141_74_29

Subsystem: Valine, leucine, and isoleucine metabolism